Organism: Mus musculus
Category: Metabolic

## Summary
A triglyceride (TG, triacylglycerol, TAG, or triacylglyceride) is an ester derived from glycerol and three fatty acids. Triglycerides are the main constituents of body fat in humans and other animals, as well as vegetable fat. They are also present in the blood to enable the bidirectional transference of adipose fat and blood glucose from the liver, and are a major component of human skin oils (Wikipedia). De novo biosynthesis of triglycerides is also known as the phosphatidic acid pathway, and it is mainly associated with the liver and adipose tissue. All membrane-localized enzymes are coloured dark green in the image. First, dihydroxyacetone phosphate (or glycerone phosphate) from glycolysis is used by the cytosolic enzyme glycerol-3-phosphate dehydrogenase [NAD(+)] to synthesize sn-glycerol 3-phosphate. Second, the mitochondrial outer membrane enzyme glycerol-3-phosphate acyltransferase esterifies an acyl-group to the sn-1 position of sn-glycerol 3-phosphate to form 1-acyl-sn-glycerol 3-phosphate (lysophosphatidic acid or LPA). The next three steps are localized to the endoplasmic reticulum membrane. The enzyme 1-acyl-sn-glycerol-3-phosphate acyltransferase converts LPA into phosphatidic acid (1,2-diacyl-sn-glycerol 3-phosphate) by esterifying an acyl-group to the sn-2 position of the glycerol backbone. Next, magnesium-dependent phosphatidate phosphatase catalyzes the conversion of phosphatidic acid into diacylglycerol. Last, the enzyme diacylglycerol O-acyltransferase synthesizes triacylglycerol from diacylglycerol and a fatty acyl-CoA.

## Proteins
Diacylglycerol O-acyltransferase 1 (Dgat1, Q9Z2A7); Glycerol-3-phosphate acyltransferase 1, mitochondrial (Gpam, Q61586); Phosphatidate phosphatase LPIN1 (Lpin1, Q91ZP3); 1-acyl-sn-glycerol-3-phosphate acyltransferase beta (Agpat2, Q8K3K7); Glycerol-3-phosphate dehydrogenase [NAD(+)], cytoplasmic (Gpd1, P13707)

## Metabolites
Clupanodonoyl-CoA; Coenzyme A; DG(16:1(9Z)/20:5(5Z,8Z,11Z,14Z,17Z)/0:0); Dihydroxyacetone phosphate; Eicosapentaenoyl-CoA; Glycerol 3-phosphate; Hydrogen Ion; LPA(16:1(9Z)/0:0); NAD; NADH; PA(16:1(9Z)/20:5(5Z,8Z,11Z,14Z,17Z)); Palmitoleyl-CoA; Phosphate; TG(16:1(9Z)/20:5(5Z,8Z,11Z,14Z,17Z)/22:5(7Z,10Z,13Z,16Z,19Z)); Water

## Steps
1. NADH + Dihydroxyacetone phosphate + Hydrogen Ion => NAD + Glycerol 3-phosphate; enzyme: Glycerol-3-phosphate dehydrogenase [NAD(+)], cytoplasmic (Gpd1)
2. Palmitoleyl-CoA + Glycerol 3-phosphate => Coenzyme A + LPA(16:1(9Z)/0:0); enzyme: Glycerol-3-phosphate acyltransferase 1, mitochondrial (Gpam)
3. Transport: LPA(16:1(9Z)/0:0) [Mitochondrial Outer Membrane] => LPA(16:1(9Z)/0:0) [Endoplasmic Reticulum Membrane]
4. Eicosapentaenoyl-CoA + LPA(16:1(9Z)/0:0) => Coenzyme A + PA(16:1(9Z)/20:5(5Z,8Z,11Z,14Z,17Z)); enzyme: 1-acyl-sn-glycerol-3-phosphate acyltransferase beta (Agpat2)
5. Water + PA(16:1(9Z)/20:5(5Z,8Z,11Z,14Z,17Z)) => DG(16:1(9Z)/20:5(5Z,8Z,11Z,14Z,17Z)/0:0) + Phosphate; enzyme: Phosphatidate phosphatase LPIN1 (Lpin1)
6. Clupanodonoyl-CoA + DG(16:1(9Z)/20:5(5Z,8Z,11Z,14Z,17Z)/0:0) => Coenzyme A + TG(16:1(9Z)/20:5(5Z,8Z,11Z,14Z,17Z)/22:5(7Z,10Z,13Z,16Z,19Z)); enzyme: Diacylglycerol O-acyltransferase 1 (Dgat1)

## Linked pathways
Glycolysis via Dihydroxyacetone phosphate

Pathway: De Novo Triacylglycerol Biosynthesis TG(16:1(9Z)/20:5(5Z,8Z,11Z,14Z,17Z)/22:5(7Z,10Z,13Z,16Z,19Z)) (SMP0065748, PW066758)